MEintmetabat1091Balanced (celawson87/reverseEcology): Fermentations: Lactate|Lactate utilization|Respiratory dehydrogenases 1|Fermentations: Mixed acid
Organism: an organism or community that the file does not name
4 reactions and 2 genes.

- NAD + L-Lactate <-> H+ + NADH + Pyruvate in the cytoplasm. (S)-Lactate:NAD+ oxidoreductase (EC 1.1.1.27), encoded by kb|g.236095.CDS.1806 or kb|g.236095.CDS.1000.
- 2 Cytochrome c3+ + L-Lactate <-> 2 H+ + 2 Cytochrome c2+ + Pyruvate in the cytoplasm. (S)-Lactate:ferricytochrome-c 2-oxidoreductase (EC 1.1.2.3), encoded by kb|g.236095.CDS.1806 or kb|g.236095.CDS.1000.
- Ubiquinone-8 + L-Lactate -> Ubiquinol-8 + Pyruvate in the cytoplasm. L-Lactate dehydrogenase (ubiquinone) (EC 1.1.2.3), encoded by kb|g.236095.CDS.1806 or kb|g.236095.CDS.1000.
- Menaquinone 8 + L-Lactate -> Menaquinol 8 + Pyruvate in the cytoplasm. L-Lactate dehydrogenase (menaquinone) (EC 1.1.2.3), encoded by kb|g.236095.CDS.1806 or kb|g.236095.CDS.1000.